Amino sugar and nucleotide sugar metabolism in Homo sapiens
Subsystem of ecModel_batch (SysBioChalmers/EnzymeConstrained_humanModels), a genome-scale metabolic model of Homo sapiens. It holds 38 reactions and 24 genes.

1. HMR_8375, EC 3.2.1.14
   chitin-component + H2O => N-acetylglucosamine  (cytosol)
   Genes: MANSC1

2. (No1) (HMR_4524No1)
   ATP [cytosol] + N-acetylglucosamine [cytosol] + 0.00017514 prot_Q9UJ70 [extracellular] => ADP [cytosol] + H+ [cytosol] + N-acetylglucosamine-6-phosphate [cytosol]
   Genes: NAGK

3. (arm) (arm_HMR_4629)
   H2O + N-acetylglucosamine-6-phosphate => pmet_HMR_4629  (cytosol)
   Genes: AMDHD2 or CEMP1

4. (No1) (HMR_4629No1)
   pmet_HMR_4629 [cytosol] + 1.0643e-07 prot_Q9Y303 [extracellular] => acetate [cytosol] + glucosamine-6-phosphate [cytosol]
   Genes: AMDHD2

5. (arm) (arm_HMR_4299)
   glucosamine-6-phosphate + H2O => pmet_HMR_4299  (cytosol)
   Genes: GNPDA1 or GNPDA2

6. (No1) (HMR_4299No1)
   pmet_HMR_4299 [cytosol] + 1.0684e-06 prot_P46926 [extracellular] => fructose-6-phosphate [cytosol] + H+ [cytosol] + NH3 [cytosol]
   Genes: GNPDA1

7. (No1) (HMR_4300No1)
   fructose-6-phosphate [cytosol] + glutamine [cytosol] + 7.8247e-06 prot_Q06210 [extracellular] => glucosamine-6-phosphate [cytosol] + glutamate [cytosol]
   Genes: GFPT1

8. (No1) (HMR_4628No1)
   acetyl-CoA [cytosol] + glucosamine-6-phosphate [cytosol] + 1.2569e-05 prot_Q96EK6 [extracellular] => CoA [cytosol] + H+ [cytosol] + N-acetylglucosamine-6-phosphate [cytosol]
   Genes: GNPNAT1

9. (No1) (HMR_4631No1)
   N-acetylglucosamine-6-phosphate [cytosol] + 9.4482e-05 prot_O95394 [extracellular] => N-acetylglucosamine-1-phosphate [cytosol]
   Genes: PGM3

10. (arm) (arm_HMR_4158)
   H+ + N-acetylglucosamine-1-phosphate + UTP => pmet_HMR_4158  (cytosol)
   Genes: UAP1 or UAP1L1

11. (No1) (HMR_4158No1)
   pmet_HMR_4158 [cytosol] + 7.8691e-05 prot_Q16222 [extracellular] => PPi [cytosol] + UDP-N-acetylglucosamine [cytosol]
   Genes: UAP1

12. (No1) (HMR_4526No1)
   H2O [cytosol] + UDP-N-acetylglucosamine [cytosol] + 8.0128e-05 prot_Q9Y223 [extracellular] => H+ [cytosol] + N-acetyl-D-mannosamine [cytosol] + UDP [cytosol]
   Genes: GNE

13. (No1) (HMR_4528No1)
   ATP [cytosol] + N-acetyl-D-mannosamine [cytosol] + 8.0128e-05 prot_Q9Y223 [extracellular] => ADP [cytosol] + H+ [cytosol] + N-acetylmannosamine-6-phosphate [cytosol]
   Genes: GNE

14. (No1) (HMR_4529No1)
   H2O [cytosol] + N-acetylmannosamine-6-phosphate [cytosol] + PEP [cytosol] + 0.00021204 prot_Q9NR45 [extracellular] => N-acetylneuraminate-9-phosphate [cytosol] + Pi [cytosol]
   Genes: NANS

15. (No1) (HMR_4530No1)
   H2O [cytosol] + N-acetylneuraminate-9-phosphate [cytosol] + 2.8607e-07 prot_Q8TBE9 [extracellular] => N-acetylneuraminate [cytosol] + Pi [cytosol]
   Genes: NANP

16. (No1) (HMR_8377No1)
   CTP [cytosol] + N-acetylneuraminate [cytosol] + 7.1408e-05 prot_Q8NFW8 [extracellular] => CMP-N-acetylneuraminate [cytosol] + PPi [cytosol]
   Genes: CMAS

17. (reversible) (No1) (HMR_8373_REVNo1)
   N-acetylneuraminate [cytosol] + 1.7361e-05 prot_Q9BXD5 [extracellular] => N-acetyl-D-mannosamine [cytosol] + pyruvate [cytosol]
   Genes: NPL

18. (No1) (HMR_8373No1)
   N-acetyl-D-mannosamine [cytosol] + pyruvate [cytosol] + 2.5253e-05 prot_Q9BXD5 [extracellular] => N-acetylneuraminate [cytosol]
   Genes: NPL

19. (reversible) (No1) (HMR_4159_REVNo1)
   UDP-N-acetylglucosamine [cytosol] + 4.4587e-09 prot_Q14376 [extracellular] => UDP-N-acetyl-D-galactosamine [cytosol]
   Genes: GALE

20. (No1) (HMR_4159No1)
   UDP-N-acetyl-D-galactosamine [cytosol] + 1.1205e-06 prot_Q14376 [extracellular] => UDP-N-acetylglucosamine [cytosol]
   Genes: GALE

21. (No2) (HMR_4158No2)
   pmet_HMR_4158 [cytosol] + 1.1201 prot_Q3KQV9 [extracellular] => PPi [cytosol] + UDP-N-acetylglucosamine [cytosol]
   Genes: UAP1L1

22. (No2) (HMR_4299No2)
   pmet_HMR_4299 [cytosol] + 1.0684e-06 prot_Q8TDQ7 [extracellular] => fructose-6-phosphate [cytosol] + H+ [cytosol] + NH3 [cytosol]
   Genes: GNPDA2

23. (No2) (HMR_4629No2)
   pmet_HMR_4629 [cytosol] + 1.0643e-07 prot_Q6PRD7 [extracellular] => acetate [cytosol] + glucosamine-6-phosphate [cytosol]
   Genes: CEMP1

24. (arm) (arm_HMR_3988)
   chitobiose + H2O => pmet_HMR_3988  (lysosome)
   Genes: HEXB or HEXD or HEXA

25. (No1) (HMR_3988No1)
   pmet_HMR_3988 [lysosome] + 2.0032e-07 prot_P07686 [extracellular] => 2 N-acetylglucosamine [lysosome]
   Genes: HEXB

26. (No2) (HMR_3988No2)
   pmet_HMR_3988 [lysosome] + 2.0032e-07 prot_Q8WVB3 [extracellular] => 2 N-acetylglucosamine [lysosome]
   Genes: HEXD

27. (No3) (HMR_3988No3)
   pmet_HMR_3988 [lysosome] + 2.0032e-07 prot_P06865 [extracellular] => 2 N-acetylglucosamine [lysosome]
   Genes: HEXA

28. (No1) (HMR_4124No1)
   H+ [endoplasmic reticulum] + UDP-glucuronate [endoplasmic reticulum] + 0.00016437 prot_Q8NBZ7 [extracellular] => CO2 [endoplasmic reticulum] + UDP-xylose [endoplasmic reticulum]
   Genes: UXS1

29. (arm) (arm_HMR_4494)
   ATP + glucosamine => pmet_HMR_4494  (cytosol)
   Genes: HKDC1 or HK1 or HK2

30. (No1) (HMR_4494No1)
   4.4587e-06 prot_Q2TB90 [extracellular] + pmet_HMR_4494 [cytosol] => ADP [cytosol] + glucosamine-6-phosphate [cytosol] + H+ [cytosol]
   Genes: HKDC1

31. (No2) (HMR_4494No2)
   4.4587e-06 prot_P19367 [extracellular] + pmet_HMR_4494 [cytosol] => ADP [cytosol] + glucosamine-6-phosphate [cytosol] + H+ [cytosol]
   Genes: HK1

32. (No3) (HMR_4494No3)
   4.4587e-06 prot_P52789 [extracellular] + pmet_HMR_4494 [cytosol] => ADP [cytosol] + glucosamine-6-phosphate [cytosol] + H+ [cytosol]
   Genes: HK2

33. (No1) (HMR_4525No1)
   H2O [endoplasmic reticulum] + UDP-N-acetylglucosamine [endoplasmic reticulum] + 8.0128e-05 prot_Q9Y223 [extracellular] => H+ [endoplasmic reticulum] + N-acetyl-D-mannosamine [endoplasmic reticulum] + UDP [endoplasmic reticulum]
   Genes: GNE

34. (No1) (HMR_8371No1)
   H2O [cytosol] + mannose-6-phosphate [cytosol] + PEP [cytosol] + 0.00021204 prot_Q9NR45 [extracellular] => 3-deoxy-D-glycero-D-galacto-2-nonulosonic acid-9-phosphate [cytosol] + Pi [cytosol]
   Genes: NANS

35. (No1) (HMR_4532No1)
   CMP-neuNGc [cytosol] + PPi [cytosol] + 7.1408e-05 prot_Q8NFW8 [extracellular] => CTP [cytosol] + neungc [cytosol]
   Genes: CMAS

36. (reversible) (No1) (HMR_4532_REVNo1)
   CTP [cytosol] + neungc [cytosol] + 7.1408e-05 prot_Q8NFW8 [extracellular] => CMP-neuNGc [cytosol] + PPi [cytosol]
   Genes: CMAS

37. (No1) (HMR_4536No1)
   CMP-N-acetylneuraminate [nucleus] + PPi [nucleus] + 7.1408e-05 prot_Q8NFW8 [extracellular] => CTP [nucleus] + N-acetylneuraminate [nucleus]
   Genes: CMAS

38. (reversible) (No1) (HMR_4536_REVNo1)
   CTP [nucleus] + N-acetylneuraminate [nucleus] + 7.1408e-05 prot_Q8NFW8 [extracellular] => CMP-N-acetylneuraminate [nucleus] + PPi [nucleus]
   Genes: CMAS

Genes: MANSC1, HEXB, HEXD, HEXA, UXS1, UAP1, UAP1L1, GALE, GNPDA1, GNPDA2, GFPT1, HKDC1, HK1, HK2, NAGK, GNE, NANS, NANP, CMAS, GNPNAT1, AMDHD2, CEMP1, PGM3, NPL